bin15.mdl (vicru93/Community-scale-metabolic-modelling-in-AD): Phenylalanine, tyrosine and tryptophan biosynthesis
Organism: an organism or community that the file does not name
13 reactions and 13 genes.
The model file names no subsystems; reactions are grouped by the subsystem or pathway that their identifiers have in BiGG, VMH, KEGG or MetaCyc, so a group may be only a fragment of its pathway.

reaction | equation | compartment | EC | gene rule | PMID
Shikimate:NADP+ 3-oxidoreductase | NADP + Shikimate ⇌ NADPH + H+ + 3-Dehydroshikimate | cytosol | 1.1.1.282, 1.1.1.25 | bin15_SPAdes_re-assembly_contigs.fa_assembly.RAST.CDS.2883 and bin15_SPAdes_re-assembly_contigs.fa_assembly.RAST.CDS.2883_mRNA and bin15_SPAdes_re-assembly_contigs.fa_assembly.RAST.CDS.212_mRNA and bin15_SPAdes_re-assembly_contigs.fa_assembly.RAST.CDS.212 | -
L-arogenate:2-oxoglutarate aminotransferase | Oxaloacetate + Pretyrosine ⇌ L-Aspartate + Prephenate | cytosol | 2.6.1.57, 2.6.1.78 | bin15_SPAdes_re-assembly_contigs.fa_assembly.RAST.CDS.2678 | -
Prephenate:NAD+ oxidoreductase(decarboxylating) | NAD + Prephenate → NADH + CO2 + p-hydroxyphenylpyruvate | cytosol | 1.3.1.12 | bin15_SPAdes_re-assembly_contigs.fa_assembly.RAST.CDS.1784 and bin15_SPAdes_re-assembly_contigs.fa_assembly.RAST.CDS.1784_mRNA | -
prephenate hydro-lyase (decarboxylating; phenylpyruvate-forming) | H+ + Prephenate → H2O + CO2 + Phenylpyruvate | cytosol | 4.2.1.51, 4.2.1.91 | - | -
Phosphoenolpyruvate:D-erythrose-4-phosphate C-(1-carboxyvinyl)transferase (phosphate hydrolysing, 2-carboxy-2-oxoethyl-forming) | H2O + Phosphoenolpyruvate + D-Erythrose4-phosphate → Phosphate + DAHP | cytosol | 2.5.1.54, 4.1.2.15 | bin15_SPAdes_re-assembly_contigs.fa_assembly.RAST.CDS.2145 and bin15_SPAdes_re-assembly_contigs.fa_assembly.RAST.CDS.2145_mRNA | -
2-Dehydro-3-deoxy-D-arabino-heptonate 7-phosphate phosphate-lyase (cyclyzing) | DAHP → 5-Dehydroquinate + Phosphate | cytosol | 4.2.3.4 | - | -
3-Dehydroquinate hydro-lyase | 5-Dehydroquinate → H2O + 3-Dehydroshikimate | cytosol | 4.2.1.10 | - | -
ATP:shikimate 3-phosphotransferase | ATP + Shikimate → ADP + H+ + 3-phosphoshikimate | cytosol | 2.7.1.71 | - | -
Phosphoenolpyruvate:3-phosphoshikimate 5-O-(1-carboxyvinyl)-transferase | Phosphoenolpyruvate + 3-phosphoshikimate ⇌ Phosphate + 5-O--1-Carboxyvinyl-3-phosphoshikimate | cytosol | 2.5.1.19 | bin15_SPAdes_re-assembly_contigs.fa_assembly.RAST.CDS.1784 and bin15_SPAdes_re-assembly_contigs.fa_assembly.RAST.CDS.1784_mRNA | -
5-O-(1-Carboxyvinyl)-3-phosphoshikimate phosphate-lyase (chorismate-forming) | 5-O--1-Carboxyvinyl-3-phosphoshikimate → Phosphate + Chorismate | cytosol | 4.2.3.5 | bin15_SPAdes_re-assembly_contigs.fa_assembly.RAST.CDS.567 and bin15_SPAdes_re-assembly_contigs.fa_assembly.RAST.CDS.567_mRNA | -
Chorismate pyruvate-lyase (amino-accepting) | L-Glutamine + Chorismate → Pyruvate + L-Glutamate + H+ + Anthranilate | cytosol | 4.1.3.27 | bin15_SPAdes_re-assembly_contigs.fa_assembly.RAST.CDS.2568 and bin15_SPAdes_re-assembly_contigs.fa_assembly.RAST.CDS.2568_mRNA | -
chorismate pyruvate-lyase (amino-accepting; anthranilate-forming) | NH3 + Chorismate → H2O + Pyruvate + H+ + Anthranilate | cytosol | 4.1.3.27 | bin15_SPAdes_re-assembly_contigs.fa_assembly.RAST.CDS.2568 and bin15_SPAdes_re-assembly_contigs.fa_assembly.RAST.CDS.2568_mRNA | -
Chorismate pyruvatemutase | Chorismate → Prephenate | cytosol | 5.4.99.5 | - | -

Genes: bin15_SPAdes_re-assembly_contigs.fa_assembly.RAST.CDS.1784, bin15_SPAdes_re-assembly_contigs.fa_assembly.RAST.CDS.1784_mRNA, bin15_SPAdes_re-assembly_contigs.fa_assembly.RAST.CDS.2568, bin15_SPAdes_re-assembly_contigs.fa_assembly.RAST.CDS.2568_mRNA, bin15_SPAdes_re-assembly_contigs.fa_assembly.RAST.CDS.2883, bin15_SPAdes_re-assembly_contigs.fa_assembly.RAST.CDS.2883_mRNA, bin15_SPAdes_re-assembly_contigs.fa_assembly.RAST.CDS.212_mRNA, bin15_SPAdes_re-assembly_contigs.fa_assembly.RAST.CDS.212, bin15_SPAdes_re-assembly_contigs.fa_assembly.RAST.CDS.567, bin15_SPAdes_re-assembly_contigs.fa_assembly.RAST.CDS.567_mRNA, bin15_SPAdes_re-assembly_contigs.fa_assembly.RAST.CDS.2678, bin15_SPAdes_re-assembly_contigs.fa_assembly.RAST.CDS.2145, bin15_SPAdes_re-assembly_contigs.fa_assembly.RAST.CDS.2145_mRNA